One subsystem of AGORA2 Agrobacterium tumefaciens str Cherry 2E 2 2, a genome-scale metabolic model of Agrobacterium tumefaciens str Cherry 2E 2 2, version 2.01: 14 reactions and 18 genes.

reaction | equation | compartment | EC | gene rule | PMID
4-amino-5-hydroxymethyl-2-methylpyrimidine synthetase | 5-amino-1-(5-phospho-D-ribosyl)imidazole + H2O -> 4-Amino-5-hydroxymethyl-2-methylpyrimidine + glycolaldehyde + 0.5 O2 + phosphate | cytosol | - | H009_RS09370 | -
hydroxymethylpyrimidine kinase (ATP) | 4-Amino-5-hydroxymethyl-2-methylpyrimidine + ATP -> 4-Amino-2-methyl-5-phosphomethylpyrimidine + ADP + H+ | cytosol | 2.7.1.49 | H009_RS02505 | -
phosphomethylpyrimidine kinase | 4-Amino-2-methyl-5-phosphomethylpyrimidine + ATP -> 2-Methyl-4-amino-5-hydroxymethylpyrimidine diphosphate + ADP | cytosol | 2.7.4.7 | 1281779.3.515_18.peg | -
thiamine-phosphate diphosphorylase | 2-Methyl-4-amino-5-hydroxymethylpyrimidine diphosphate + 4-Methyl-5-(2-phosphoethyl)-thiazole + H+ -> Diphosphate + Thiamin monophosphate | cytosol | 2.5.1.3 | H009_RS02500 | -
thiamine-phosphate kinase | ATP + Thiamin monophosphate -> ADP + Thiamine diphosphate | cytosol | 2.7.4.16 | - | -
Thiamine-phosphate diphosphorylase | 2-Methyl-4-amino-5-hydroxymethylpyrimidine diphosphate + 4-Methyl-5-[2-(phosphonooxy)ethyl]-1,3-thiazole-2-carboxylate + 2 H+ <-> CO2 + Diphosphate + Thiamin monophosphate | cytosol | - | 1281779.3.514_5.peg or 1281779.3.995_5.peg | -
4-amino-2-methyl-5-phosphomethylpyrimidine synthetase | 5-amino-1-(5-phospho-D-ribosyl)imidazole + H2O + NAD+ -> 4-Amino-2-methyl-5-phosphomethylpyrimidine + 2 Formate + 3 H+ + NADH | cytosol | - | - | -
4-amino-2-methyl-5-phosphomethylpyrimidine synthetase | 5-amino-1-(5-phospho-D-ribosyl)imidazole + S-Adenosyl-L-methionine -> 4-Amino-2-methyl-5-phosphomethylpyrimidine + carbon monoxide + 5-Deoxyadenosine + Formate + 2 H+ + L-methionine | cytosol | - | 1281779.3.1931_16.peg | -
Glycine oxidase | Glycine + O2 -> Hydrogen peroxide + Iminoglycine | cytosol | 1.4.3.19 | 1281779.3.1932.peg or 1281779.3.4619.peg | -
Thiazole synthase | 1-deoxy-D-xylulose 5-phosphate + Iminoglycine + Thiocarboxy-[ThiS protein] <-> 2-[(2R,5Z)-2-Carboxy-4-methylthiazol-5(2H)-ylidene]ethyl phosphate + 2 H2O + H+ + [ThiS protein] | cytosol | - | 1281779.3.1934.peg | -
Glycine oxidase | Glycine + H2O + O2 -> glyoxylate + Hydrogen peroxide + Ammonium | cytosol | 1.4.3.19, 1.4.3.3 | H009_RS22325 or H009_RS09375 | -
hydroxyethylthiazole kinase | 4-Methyl-5-(2-hydroxyethyl)-thiazole + ATP -> 4-Methyl-5-(2-phosphoethyl)-thiazole + ADP + H+ | cytosol | 2.7.1.50 | H009_RS02495 | -
thiazole phosphate synthesis | ATP + L-cysteine + 1-deoxy-D-xylulose 5-phosphate + L-tyrosine -> 4-Hydroxy-benzyl alcohol + 4-Methyl-5-(2-phosphoethyl)-thiazole + L-alanine + AMP + CO2 + H2O + H+ + Diphosphate | cytosol | - | unknown genes and H009_RS09385 and (H009_RS15850 or H009_RS16495) and unknown gene and H009_RS09380 | -
Thiamin Pyrophosphokinase (Ec 2.7.6.2) | ATP + Thiamin -> AMP + H+ + Thiamine diphosphate | cytosol | 2.7.6.2 | H009_RS04665 | -

Genes: H009_RS09370, 1281779.3.1931_16.peg, 1281779.3.1934.peg, 1281779.3.1932.peg, 1281779.3.4619.peg, H009_RS22325, H009_RS09375, H009_RS02495, H009_RS02505, 1281779.3.515_18.peg, H009_RS09385, H009_RS15850, H009_RS16495, H009_RS09380, H009_RS04665, H009_RS02500, 1281779.3.514_5.peg, 1281779.3.995_5.peg

Subsystem: Thiamine metabolism